Taurine and hypotaurine metabolism in Psychroflexus torquis (strain ATCC 700755 / ACAM 623)
Subsystem of Path2Models BMID000000142703, a genome-scale metabolic model of Psychroflexus torquis (strain ATCC 700755 / ACAM 623). It holds 4 reactions and 10 genes.
The model assigns no subsystems; reactions are grouped by the KEGG pathway of their KEGG reaction, so a group may be only a fragment of its pathway. Arrows are two-way because the pipeline did not curate directions.

reaction | equation | compartment | EC | gene rule | PMID
L-Alanine:NAD+ oxidoreductase (deaminating) | H2O + L-alanine zwitterion + NAD(+) ⇌ H(+) + NADH(2-) + NH4(+) + pyruvate | intracellular | 1.4.1.1 | P700755_000287 or P700755_003881 | -
L-glutamate:NAD+ oxidoreductase (deaminating) | H2O + NAD(+) + L-glutamate ⇌ H(+) + NADH(2-) + NH4(+) + 2-oxoglutarate | intracellular | 1.4.1.2, 1.4.1.3, 1.4.1.4 | P700755_001981 or P700755_000395 or P700755_002698 or P700755_002921 or P700755_002922 | -
L-Cysteine:oxygen oxidoreductase | H(+) + 3-sulfino-L-alanine ⇌ dioxygen + L-cysteine zwitterion | intracellular | 1.13.11.20 | P700755_003581 | -
(5-L-glutamyl)-peptide:taurine 5-glutamyltransferase | taurine + (5-L-Glutamyl)-peptide ⇌ a peptide + 5-Glutamyl-taurine | intracellular | 2.3.2.2 | P700755_000241 or P700755_001566 | -

Genes: P700755_000287, P700755_003881, P700755_003581, P700755_000241, P700755_001566, P700755_001981, P700755_000395, P700755_002698, P700755_002921, P700755_002922